Nucleotide salvage pathway in Holdemania filiformis VPI J1-31B-1, DSM 12042
Subsystem of AGORA 1.03 Holdemania filiformis VPI J1-31B-1, DSM 12042, a genome-scale metabolic model of Holdemania filiformis VPI J1-31B-1, DSM 12042. It holds 4 reactions and 4 genes.

1. Adenine Phosphoribosyltransferase (ADPT), EC 2.4.2.7, 2.4.2.8
   Adenine + 5-Phospho-alpha-D-ribose 1-diphosphate => AMP + Diphosphate  (cytosol)
   Genes: 545696.5.peg.2980

2. Guanine Phosphoribosyltransferase (GUAPRT), EC 2.4.2.22, 2.4.2.7, 2.4.2.8
   Guanine + 5-Phospho-alpha-D-ribose 1-diphosphate => GMP + Diphosphate  (cytosol)
   Genes: 545696.5.peg.934

3. Hypoxanthine Phosphoribosyltransferase (Hypoxanthine) (HXPRT), EC 2.4.2.8
   Hypoxanthine + 5-Phospho-alpha-D-ribose 1-diphosphate => IMP + Diphosphate  (cytosol)
   Genes: 545696.5.peg.934

4. uracil phosphoribosyltransferase (UPPRT), EC 2.4.2.9
   5-Phospho-alpha-D-ribose 1-diphosphate + uracil => Diphosphate + UMP  (cytosol)
   Genes: 545696.5.peg.1288 or (545696.5.peg.1288 and 545696.5.peg.969)

Genes: 545696.5.peg.2980, 545696.5.peg.934, 545696.5.peg.1288, 545696.5.peg.969